SRR9219993.asm1 (Gibbons-Lab/2021_microbiome_course_data): Glycolysis / Gluconeogenesis
Organism: an organism or community that the file does not name
32 reactions and 64 genes.
The model file names no subsystems; reactions are grouped by the subsystem or pathway that their identifiers have in BiGG, VMH, KEGG or MetaCyc, so a group may be only a fragment of its pathway.

- H2O + Salicin 6-phosphate <=> 2-(Hydroxymethyl)phenol + D-Glucose 6-phosphate in the cytosol. 6-phospho-beta-glucosidase (EC 3.2.1.86), encoded by k141_621_60. MetaNetX MNXR95104.
- D-Glucose 6-phosphate + H2O => D-Glucose + Phosphate in the cytosol. Glucose-6-phosphate phosphatase (EC 3.1.3.58, 3.1.3.9), encoded by k141_1330_7 or k141_152_46 or k141_3367_51. Rhea 16689, 16690; KEGG R00303; MetaNetX MNXR99912.
- Alpha D-glucose <=> D-Glucose in the cytosol. GalMr_2, no gene assigned.
- ATP + D-Glucose => ADP + D-Glucose 6-phosphate + H+ in the cytosol. Hexokinase (D-glucose:ATP) (EC 2.7.1.1, 2.7.1.2), encoded by k141_2143_142 or k141_3169_40 or k141_487_24. Rhea 17825, 17826; KEGG R00299; MetaNetX MNXR100612.
- D-Glucose 6-phosphate <=> D-Fructose 6-phosphate in the cytosol. Glucose-6-phosphate isomerase (EC 5.3.1.9), encoded by k141_1091_3. MetaNetX MNXR102535.
- D-Fructose 6-phosphate <=> Dihydroxyacetone + Glyceraldehyde 3-phosphate in the cytosol. Fructose 6-phosphate aldolase (EC 4.1.2), encoded by k141_1997_85 or k141_3367_54. Rhea 28002, 28003; MetaNetX MNXR99075.
- D-Fructose 1,6-bisphosphate <=> Dihydroxyacetone phosphate + Glyceraldehyde 3-phosphate in the cytosol. Fructose-bisphosphate aldolase (EC 4.1.2.13), encoded by k141_2143_69 or k141_2783_22 or k141_2916_158 or k141_3201_125 or k141_424_65 or k141_424_66 or k141_621_39. Rhea 14729, 14730; KEGG R01068; MetaNetX MNXR99459.
- Dihydroxyacetone phosphate <=> Glyceraldehyde 3-phosphate in the cytosol. Triose-phosphate isomerase (EC 5.3.1.1), encoded by k141_1997_51 or k141_621_38. Rhea 18585, 18586; KEGG R01015; MetaNetX MNXR104918.
- Glyceraldehyde 3-phosphate + NAD+ + Phosphate <=> 3-Phospho-D-glyceroyl phosphate + H+ + NADH in the cytosol. Glyceraldehyde-3-phosphate dehydrogenase (EC 1.2.1.12, 1.2.1.59), encoded by k141_2916_164 or k141_415_13 or k141_621_37. Rhea 10300, 10301; KEGG R01061; MetaNetX MNXR100040.
- 3-Phospho-D-glyceroyl phosphate + H+ + NADPH => Glyceraldehyde 3-phosphate + NADP+ + Phosphate in the cytosol. Glyceraldehyde-3-phosphate dehydrogenase (NAD(P)+) (phosphorylating) (EC 1.2.1.13, 1.2.1.59), encoded by k141_415_13 or k141_621_37. Rhea 10296, 10297; KEGG R01063; MetaNetX MNXR100041.
- Glyceraldehyde 3-phosphate + H2O + NADP+ => 3-Phospho-D-glycerate + 2 H+ + NADPH in the cytosol. GD3P2, encoded by k141_896_58.
- 3-Phospho-D-glycerate + ATP <=> 3-Phospho-D-glyceroyl phosphate + ADP in the cytosol. Phosphoglycerate kinase (EC 2.7.2.3), encoded by k141_621_38. Rhea 14801, 14802; KEGG R01512; MetaNetX MNXR102538.
- D-Glycerate 2-phosphate <=> 3-Phospho-D-glycerate in the cytosol. Phosphoglycerate mutase (EC 5.4.2.1, 5.4.2.11, 5.4.2.12), encoded by k141_1346_109 or k141_3201_81 or k141_654_14. Rhea 15901, 15902; KEGG R01518; MetaNetX MNXR102547.
- Beta D glucose 6 phosphate <=> D-Fructose 6-phosphate in the cytosol. Glucose 6 phosphate isomerase (EC 5.3.1.9), encoded by k141_1091_3. KEGG R03321; MetaNetX MNXR99910.
- ATP + D-Fructose 6-phosphate => ADP + D-Fructose 1,6-bisphosphate + H+ in the cytosol. Phosphofructokinase (EC 2.7.1.11), encoded by k141_1553_1 or k141_1997_48 or k141_2916_109 or (k141_1997_48 and k141_2916_109). Rhea 16109, 16110; MetaNetX MNXR102507.
- D-Fructose 1,6-bisphosphate + H2O => D-Fructose 6-phosphate + Phosphate in the cytosol. Fructose-bisphosphatase (EC 3.1.3.11), encoded by k141_1313_4 or k141_1997_57 or k141_3568_30 or k141_532_101 or k141_532_86 or k141_621_29. Rhea 11064, 11065; MetaNetX MNXR99465.
- Alpha-D-glucose 6 phosphate <=> D-Fructose 6-phosphate in the cytosol. Glucose-6-phosphateisomerase,glycosome, encoded by k141_1091_3.
- Ethanol + NADP+ <=> Acetaldehyde + H+ + NADPH in the cytosol. Alcohol dehydrogenase (ethanol, NADP) (EC 1.1.1.1, 1.1.1.184, 1.1.1.2, 1.1.1.21, 1.1.1.71), encoded by k141_232_55 or k141_2949_24 or k141_3568_42 or k141_415_69. KEGG R00746; MetaNetX MNXR95726.
- D-Glycerate 2-phosphate <=> H2O + Phosphoenolpyruvate in the cytosol. Enolase (EC 4.2.1.11), encoded by k141_3145_86. Rhea 10164, 10165; KEGG R00658; MetaNetX MNXR97932.
- ADP + H+ + Phosphoenolpyruvate => ATP + Pyruvate in the cytosol. Pyruvate kinase (EC 2.7.1.40), encoded by k141_2916_239 or k141_2916_58 or k141_3169_66. Rhea 18157, 18158; KEGG R00200; MetaNetX MNXR103371.
- L-Lactate + NAD+ <=> H+ + NADH + Pyruvate in the cytosol. L-lactate dehydrogenase (EC 1.1.1.27), encoded by k141_2783_46 or k141_3201_74. Rhea 23444, 23445; KEGG R00703; MetaNetX MNXR101040.
- CoA + NAD+ + Pyruvate => Acetyl-CoA + CO2 + NADH in the cytosol. Pyruvate dehydrogenase (EC 1.2.1.51, 1.2.4.1, 1.8.1.4, 2.3.1.12), encoded by k141_1346_231 or k141_1346_232 or k141_995_3 or (k141_1315_148 and k141_1346_230) or (k141_1346_231 and k141_1346_232) or (k141_1315_148 and k141_1346_230 and k141_3568_39) or (k141_1346_230 and k141_1346_231 and k141_1346_232). Rhea 28042, 28043; KEGG R00209; MetaNetX MNXR102425.
- CoA + 2 Oxidized ferredoxin + Pyruvate => Acetyl-CoA + CO2 + 2 Reduced ferredoxin + H+ in the cytosol. Pyruvate-ferredoxin oxidoreductase (EC 1.2.7.1, 1.2.7.11), encoded by k141_271_102. KEGG R01196; MetaNetX MNXR103066.
- ATP + H2O + Pyruvate => AMP + 2 H+ + Phosphoenolpyruvate + Phosphate in the cytosol. Phosphoenolpyruvate synthase (EC 2.7.9.2), encoded by k141_2916_89. Rhea 11364, 11365; KEGG R00199; MetaNetX MNXR103140.
- D-Glucose 1-phosphate + H2O => D-Glucose + Phosphate in the cytosol. Glucose-1-phosphatase (EC 3.1.3.10), encoded by k141_1313_4 or k141_152_46 or k141_1997_14. Rhea 19933, 19934; KEGG R00304; MetaNetX MNXR99844.
- D-Glucose 1-phosphate + H2O => D-Glucose + Phosphate in the periplasm. Glucose-1-phosphatase (EC 3.1.3.10), encoded by k141_3169_152 or k141_68_18. Rhea 19933, 19934; KEGG R00304; MetaNetX MNXR99844.
- Dihydrolipolprotein H2S2X + NAD+ => H+ + Lipoylprotein S2X + NADH in the cytosol. Glycine-cleavage complex (EC 1.8.1.4), encoded by k141_1346_232 or (k141_1346_232 and k141_1997_100) or (k141_1346_232 and k141_621_58 and k141_621_59). KEGG R03815; MetaNetX MNXR100069.
- ATP + D-Glucose 1-phosphate + H+ => ADPglucose + Diphosphate in the cytosol. Glucose-1-phosphate adenylyltransferase (EC 2.7.7.27), encoded by k141_1835_92 or k141_2082_51. Rhea 12120, 12121; KEGG R00948; MetaNetX MNXR100243.
- ATP + Alpha D-glucose => ADP + Alpha-D-glucose 6 phosphate + H+ in the cytosol. Glucokinase/hexokinase (glc-A), encoded by k141_3169_40.
- GTP + Oxaloacetate => CO2 + GDP + Phosphoenolpyruvate in the cytosol. Phosphoenolpyruvate carboxykinase (GTP) (EC 4.1.1.32), encoded by k141_1835_61. Rhea 10388, 10389; KEGG R00431; MetaNetX MNXR102487.
- Glycogen C6H10O5 => Branching glycogen in the cytosol. 1,4-alpha-glucan branching enzyme (glycogen -> bglycogen) (EC 2.4.1.18), encoded by k141_1835_94. MetaNetX MNXR100155.
- Branching glycogen => Glycogen C6H10O5 in the cytosol. Glycogen debranching enzyme (bglycogen -> glycogen) (EC 2.4.1.18), encoded by k141_1835_93. MetaNetX MNXR100155.